# Bacterial secretion system - Yersinia pseudotuberculosis YPIII (serotype O:3)
KEGG pathway ypy03070
Organism: Yersinia pseudotuberculosis YPIII (serotype O:3) (Prokaryotes > Bacteria > Enterobacteria > Yersinia)
Derived from the reference map by orthology, which does not show that the pathway is active here.
Class: Environmental Information Processing > Membrane transport

Genes:
YPK_0654: type I secretion outer membrane protein, TolC family [K12340]
YPK_3913: type III secretion system needle protein [K03221]
YPK_3917: type III secretion outer membrane pore, YscC/HrcC family [K03219]
YPK_3910: type III secretion apparatus lipoprotein, YscJ/HrcJ family [K03222]
YPK_3902: Yop virulence translocation R [K03226]
YPK_3901: type III secretion protein, HrpO family [K03227]
YPK_3900: type III secretion protein SpaR/YscT/HrcT [K03228]
YPK_3899: type III secretion protein, YscU/HrpY family [K03229]
YPK_3907: type III secretion protein, HrcV family [K03230]
YPK_3906: ATPase, FliI/YscN family [K03224; EC 7.4.2.8]
YPK_3903: type III secretion system apparatus protein YscQ/HrcQ [K03225]
YPK_1004: general secretion pathway protein D [K02453]
YPK_1015: putative lipoprotein [K02465]
YPK_1003: general secretion pathway protein C [K02452]
YPK_1006: type II secretion system protein [K02455]
YPK_1007: general secretion pathway protein G [K02456]
YPK_1008: general secretion pathway protein H [K02457]
YPK_1009: type II secretion system protein I/J [K02458]
YPK_1010: general secretion pathway protein J [K02459]
YPK_1011: general secretion pathway protein K [K02460]
YPK_1012: general secretion pathway protein L [K02461]
YPK_1005: type II secretion system protein E [K02454; EC 7.4.2.8]
YPK_1014: Prepilin peptidase [K02464; EC 3.4.23.43, 2.1.1.-]
YPK_3262: protein-export membrane protein SecD [K03072]
YPK_3261: protein-export membrane protein SecF [K03074]
YPK_0333: preprotein translocase, SecE subunit [K03073]
YPK_3733: preprotein translocase, SecG subunit [K03075]
YPK_0303: preprotein translocase, SecY subunit [K03076]
YPK_3263: preprotein translocase, YajC subunit [K03210]
YPK_4246: 60 kDa inner membrane insertion protein [K03217]
YPK_3509: preprotein translocase, SecA subunit [K03070; EC 7.4.2.8]
YPK_3510: secretion monitor family proten [K13301]
YPK_3979: signal recognition particle-docking protein FtsY [K03110]
YPK_4138: protein-export protein SecB [K03071]
YPK_3365: signal recognition particle protein [K03106; EC 3.6.5.4]
YPK_3942: twin-arginine translocation protein, TatA/E family subunit [K03116]
YPK_3941: twin-arginine translocation protein, TatB subunit [K03117]
YPK_3940: Sec-independent protein translocase, TatC subunit [K03118]
YPK_3028: twin-arginine translocation protein, TatA/E family subunit [K03425]
YPK_2157: Hemolysin activator HlyB domain protein [K11017]
YPK_2156: filamentous haemagglutinin domain protein [K11016]
YPK_2673: Haemagluttinin domain protein [K12342]
YPK_2672: conserved hypothetical protein [K12342]
YPK_0764: type VI secretion system Vgr family protein [K11904]
YPK_0805: type VI secretion system Vgr family protein [K11904]
YPK_1486: type VI secretion system Vgr family protein [K11904]
YPK_0401: type VI secretion system Vgr family protein [K11904]
YPK_3558: type VI secretion system Vgr family protein [K11904]
YPK_0385: type VI secretion system effector, Hcp1 family [K11903]
YPK_1481: type VI secretion system effector, Hcp1 family [K11903]
YPK_0803: type VI secretion system effector, Hcp1 family [K11903]
YPK_3563: protein of unknown function DUF796 [K11903]
YPK_0392: putative lipoprotein [K11906]
YPK_2585: conserved hypothetical protein [K11906]
YPK_1482: conserved hypothetical protein [K11906]
YPK_3553: putative lipoprotein [K11906]
YPK_1485: type VI secretion protein IcmF [K11891]
YPK_0399: type VI secretion protein IcmF [K11891]
YPK_2591: ImcF domain protein [K11891]
YPK_3550: type VI secretion protein IcmF [K11891]
YPK_0394: conserved hypothetical protein [K11892]
YPK_1484: type VI secretion system OmpA/MotB family protein [K11892]
YPK_0801: conserved hypothetical protein [K11892]
YPK_3551: type IV / VI secretion system protein, DotU family [K11892]
YPK_1474: type VI secretion ATPase, ClpV1 family [K11907]
YPK_0395: type VI secretion ATPase, ClpV1 family [K11907]
YPK_3559: type VI secretion ATPase, ClpV1 family [K11907]
YPK_0804: type VI secretion ATPase, ClpV1 family [K11907]
